modelSCE_Humantransferin (edkerk/pcSecYeastSpecies): Reactions with no subsystem (part 41 of 128)
Organism: Saccharomyces cerevisiae S288C
21260 reactions and 874 genes.

- 80 H2O + 80 ATP + YMR281W_misf2 -> 80 H+ + 80 phosphate + 80 ADP + YMR281W_misfolding_acc in the endoplasmic reticulum. YMR281W cycle accumulation sec acc kar2p complex, no gene assigned.
- YMR281W_misf_G6 -> YMR281W_misfolding in the cytoplasm. YMR281W ERAD sec Dsk2p Rad23p Uba1p complex, no gene assigned.
- YMR281W_misfolding -> YMR281W_subunit in the cytoplasm. YMR281W_degradation_misfolding_c, no gene assigned.
- 367 H2O + 367 ATP + YMR281W_subunit -> 367 H+ + 367 phosphate + 13 L-glutamate + 6 L-methionine + 18 L-alanine + 11 L-glutamine + 367 ADP + 15 L-aspartate + 7 L-glycine + 11 L-arginine + 21 L-asparagine + 21 L-serine + 2 L-cysteine + 10 L-histidine + 27 L-isoleucine + 12 L-proline + 12 L-threonine + 5 L-tryptophan + 16 L-tyrosine + 25 L-leucine + 15 L-lysine + 16 L-phenylalanine + 21 L-valine in the cytoplasm. r_YMR281W_subunit_degradation, no gene assigned.
- H2O + GTP + YMR281W -> H+ + phosphate + GDP + YMR281W_COP_coated in the endoplasmic reticulum. YMR281W_COPII_TransM_ERGL1B_sec_Sec12p_Sar1p_Sec23p_Sec24p_Bet1p_Bos1p_complex Pre budding complex forming for soluble proteins, no gene assigned.
- YMR281W -> YMR281W_mature in the Golgi. YMR281W Mature, no gene assigned.
- YMR293C_peptide -> YMR293C_folding in the mitochondrion. YMR293C folding into m, no gene assigned.
- YMR293C_folding -> YMR293C_misfolding in the mitochondrion. YMR293C Misfolding, no gene assigned.
- YMR293C_misfolding -> YMR293C_subunit in the mitochondrion. YMR293C Misfolding, no gene assigned.
- 14 H2O + 14 ATP + YMR296C -> 14 H+ + 14 phosphate + 14 ADP + YMR296C_misf in the endoplasmic reticulum. YMR296C ERAD misfold sec Kar2p complex, no gene assigned.
- YMR296C_misf -> YMR296C_misf_G1 in the endoplasmic reticulum. YMR296C_ERAD2B, no gene assigned.
- YMR296C_misf_G1 -> YMR296C_misf_G2 in the endoplasmic reticulum. YMR296C_ER no real function3, no gene assigned.
- YMR296C_misf_G2 -> YMR296C_misf_G3 in the endoplasmic reticulum. YMR296C_ER no real function4, no gene assigned.
- YMR296C_misf_G3 -> YMR296C_misf_G4 in the endoplasmic reticulum. YMR296C_GPImisfoldII, no gene assigned.
- YMR296C_misf_G4 -> YMR296C_misf_G5 in the endoplasmic reticulum. YMR296C sec Cue1p Ubc6p Ubc7p Hrd1p Hrd3p Der1p complex, no gene assigned.
- YMR296C_misf_G4 -> YMR296C_misf_G5 in the endoplasmic reticulum. YMR296C_ERADM2_sec_Cue1p_Ubc6p_Ubc7p_Doa10p_complex, no gene assigned.
- YMR296C_misf -> YMR296C_misf2 in the endoplasmic reticulum. YMR296C_cycle_accumulation, no gene assigned.
- 140 H2O + 140 ATP + YMR296C_misf2 -> 140 H+ + 140 phosphate + 140 ADP + YMR296C_misfolding_acc in the endoplasmic reticulum. YMR296C cycle accumulation sec acc kar2p complex, no gene assigned.
- YMR296C_misf_G6 -> YMR296C_misfolding in the cytoplasm. YMR296C ERAD sec Dsk2p Rad23p Uba1p complex, no gene assigned.
- YMR296C_misfolding -> YMR296C_subunit in the cytoplasm. YMR296C_degradation_misfolding_c, no gene assigned.
- 725 H2O + 725 ATP + YMR296C_subunit -> 725 H+ + 725 phosphate + 33 L-glutamate + 11 L-methionine + 36 L-alanine + 30 L-glutamine + 725 ADP + 24 L-aspartate + 26 L-glycine + 14 L-arginine + 29 L-asparagine + 47 L-serine + 12 L-cysteine + 12 L-histidine + 34 L-isoleucine + 30 L-proline + 38 L-threonine + 3 L-tryptophan + 24 L-tyrosine + 58 L-leucine + 34 L-lysine + 24 L-phenylalanine + 40 L-valine in the cytoplasm. r_YMR296C_subunit_degradation, no gene assigned.
- H2O + GTP + YMR296C -> H+ + phosphate + GDP + YMR296C_COP_coated in the endoplasmic reticulum. YMR296C_COPII_TransM_ERGL1B_sec_Sec12p_Sar1p_Sec23p_Sec24p_Bet1p_Bos1p_complex Pre budding complex forming for soluble proteins, no gene assigned.
- YMR296C -> YMR296C_mature in the Golgi. YMR296C Mature, no gene assigned.
- 4 H2O + 4 ATP + YMR298W -> 4 H+ + 4 phosphate + 4 ADP + YMR298W_misf in the endoplasmic reticulum. YMR298W ERAD misfold sec Kar2p complex, no gene assigned.
- YMR298W_misf -> YMR298W_misf_G1 in the endoplasmic reticulum. YMR298W_ERAD2B, no gene assigned.
- YMR298W_misf_G1 -> YMR298W_misf_G2 in the endoplasmic reticulum. YMR298W_ER no real function3, no gene assigned.
- YMR298W_misf_G2 -> YMR298W_misf_G3 in the endoplasmic reticulum. YMR298W_ER no real function4, no gene assigned.
- YMR298W_misf_G3 -> YMR298W_misf_G4 in the endoplasmic reticulum. YMR298W_GPImisfoldII, no gene assigned.
- YMR298W_misf_G4 -> YMR298W_misf_G5 in the endoplasmic reticulum. YMR298W sec Cue1p Ubc6p Ubc7p Hrd1p Hrd3p Der1p complex, no gene assigned.
- YMR298W_misf_G4 -> YMR298W_misf_G5 in the endoplasmic reticulum. YMR298W_ERADM2_sec_Cue1p_Ubc6p_Ubc7p_Doa10p_complex, no gene assigned.
- YMR298W_misf -> YMR298W_misf2 in the endoplasmic reticulum. YMR298W_cycle_accumulation, no gene assigned.
- 40 H2O + 40 ATP + YMR298W_misf2 -> 40 H+ + 40 phosphate + 40 ADP + YMR298W_misfolding_acc in the endoplasmic reticulum. YMR298W cycle accumulation sec acc kar2p complex, no gene assigned.
- YMR298W_misf_G6 -> YMR298W_misfolding in the cytoplasm. YMR298W ERAD sec Dsk2p Rad23p Uba1p complex, no gene assigned.
- YMR298W_misfolding -> YMR298W_subunit in the cytoplasm. YMR298W_degradation_misfolding_c, no gene assigned.
- 167 H2O + 167 ATP + YMR298W_subunit -> 167 H+ + 167 phosphate + 11 L-glutamate + 2 L-methionine + 5 L-alanine + 2 L-glutamine + 167 ADP + 8 L-aspartate + 8 L-glycine + 6 L-arginine + 5 L-asparagine + 7 L-serine + 5 L-cysteine + 5 L-histidine + 11 L-isoleucine + 8 L-proline + 6 L-threonine + 2 L-tryptophan + 10 L-tyrosine + 8 L-leucine + 7 L-lysine + 5 L-phenylalanine + 9 L-valine in the cytoplasm. r_YMR298W_subunit_degradation, no gene assigned.
- H2O + GTP + YMR298W -> H+ + phosphate + GDP + YMR298W_COP_coated in the endoplasmic reticulum. YMR298W_COPII_TransM_ERGL1B_sec_Sec12p_Sar1p_Sec23p_Sec24p_Bet1p_Bos1p_complex Pre budding complex forming for soluble proteins, no gene assigned.
- YMR298W -> YMR298W_mature in the Golgi. YMR298W Mature, no gene assigned.
- YMR301C_peptide -> YMR301C_folding in the mitochondrion. YMR301C folding into m, no gene assigned.
- YMR301C_folding -> YMR301C_misfolding in the mitochondrion. YMR301C Misfolding, no gene assigned.
- YMR301C_misfolding -> YMR301C_subunit in the mitochondrion. YMR301C Misfolding, no gene assigned.
- YMR306W_misfolding -> YMR306W_subunit in the cytoplasm. YMR306W_degradation_misfolding_c, no gene assigned.
- 2320 H2O + 2320 ATP + YMR306W_subunit -> 2320 H+ + 2320 phosphate + 103 L-glutamate + 44 L-methionine + 92 L-alanine + 61 L-glutamine + 2320 ADP + 70 L-aspartate + 89 L-glycine + 82 L-arginine + 80 L-asparagine + 133 L-serine + 26 L-cysteine + 38 L-histidine + 132 L-isoleucine + 75 L-proline + 96 L-threonine + 39 L-tryptophan + 81 L-tyrosine + 206 L-leucine + 100 L-lysine + 154 L-phenylalanine + 85 L-valine in the cytoplasm. r_YMR306W_subunit_degradation, no gene assigned.
- 8 GDP-alpha-D-mannose + YMR306W_M8 -> 8 GDP + YMR306W_M8_GNG_G1 in the Golgi. YMR306W M8 GLNG Golgi N linked glycosylation I sec Och1p complex, no gene assigned.
- 72 GDP-alpha-D-mannose + YMR306W_M8_GNG_G1 -> 72 GDP + YMR306W_M8_GNG_G2 in the Golgi. YMR306W M8 GLNG Golgi N linked glycosylation II sec MPOLI complex, no gene assigned.
- 240 GDP-alpha-D-mannose + YMR306W_M8_GNG_G2 -> 240 GDP + YMR306W_M8_GNG_G3 in the Golgi. YMR306W M8 GLNG Golgi N linked glycosylation III sec MPoLII complex, no gene assigned.
- 8 GDP-alpha-D-mannose + YMR306W_M8_GNG_G3 -> 8 GDP + YMR306W_M8_GNG_G4 in the Golgi. YMR306W M8 GLNG Golgi N linked glycosylation II sec Mnn1p Mnn2p Mnn5p complex, no gene assigned.
- YMR306W_M8_GNG_G4 -> YMR306W_M8_GNG_G4_mature in the Golgi. YMR306W_M8_GNG_G4 Mature, no gene assigned.
- YMR313C_peptide -> YMR313C_folding in the lipid particle. YMR313C folding into lp, no gene assigned.
- YMR313C_folding -> YMR313C_misfolding in the lipid particle. YMR313C Misfolding, no gene assigned.
- YMR313C_misfolding -> YMR313C_subunit in the lipid particle. YMR313C Misfolding, no gene assigned.
- 14 H2O + 14 ATP + YMR319C -> 14 H+ + 14 phosphate + 14 ADP + YMR319C_misf in the endoplasmic reticulum. YMR319C ERAD misfold sec Kar2p complex, no gene assigned.
- YMR319C_misf -> YMR319C_misf_G1 in the endoplasmic reticulum. YMR319C_ERAD2B, no gene assigned.
- YMR319C_misf_G1 -> YMR319C_misf_G2 in the endoplasmic reticulum. YMR319C_ER no real function3, no gene assigned.
- YMR319C_misf_G2 -> YMR319C_misf_G3 in the endoplasmic reticulum. YMR319C_ER no real function4, no gene assigned.
- YMR319C_misf_G3 -> YMR319C_misf_G4 in the endoplasmic reticulum. YMR319C_GPImisfoldII, no gene assigned.
- YMR319C_misf_G4 -> YMR319C_misf_G5 in the endoplasmic reticulum. YMR319C_Survaliancecplx formation of misfoled protein_Yos9p_Hrd3p_Hrd1p_Usa1p_Der1p, no gene assigned.
- YMR319C_misf -> YMR319C_misf2 in the endoplasmic reticulum. YMR319C_cycle_accumulation, no gene assigned.
- 140 H2O + 140 ATP + YMR319C_misf2 -> 140 H+ + 140 phosphate + 140 ADP + YMR319C_misfolding_acc in the endoplasmic reticulum. YMR319C cycle accumulation sec acc kar2p complex, no gene assigned.
- YMR319C_misf_G6 -> YMR319C_misfolding in the cytoplasm. YMR319C ERAD sec Dsk2p Rad23p Uba1p complex, no gene assigned.
- YMR319C_misfolding -> YMR319C_subunit in the cytoplasm. YMR319C_degradation_misfolding_c, no gene assigned.
- 717 H2O + 717 ATP + YMR319C_subunit -> 717 H+ + 717 phosphate + 35 L-glutamate + 14 L-methionine + 31 L-alanine + 17 L-glutamine + 717 ADP + 32 L-aspartate + 38 L-glycine + 30 L-arginine + 24 L-asparagine + 34 L-serine + 9 L-cysteine + 10 L-histidine + 53 L-isoleucine + 19 L-proline + 36 L-threonine + 16 L-tryptophan + 19 L-tyrosine + 41 L-leucine + 23 L-lysine + 28 L-phenylalanine + 44 L-valine in the cytoplasm. r_YMR319C_subunit_degradation, no gene assigned.
- H2O + GTP + YMR319C -> H+ + phosphate + GDP + YMR319C_COP_coated in the endoplasmic reticulum. YMR319C_COPII_TransM_ERGL1B_sec_Sec12p_Sar1p_Sec23p_Sec24p_Bet1p_Bos1p_complex Pre budding complex forming for soluble proteins, no gene assigned.
- YMR319C -> YMR319C_mature in the Golgi. YMR319C Mature, no gene assigned.
- YNL003C_peptide -> YNL003C_folding in the mitochondrion. YNL003C folding into m, no gene assigned.
- YNL003C_folding -> YNL003C_misfolding in the mitochondrion. YNL003C Misfolding, no gene assigned.
- YNL003C_misfolding -> YNL003C_subunit in the mitochondrion. YNL003C Misfolding, no gene assigned.
- YNL029C_misfolding -> YNL029C_subunit in the cytoplasm. YNL029C_degradation_misfolding_c, no gene assigned.
- 651 H2O + 651 ATP + YNL029C_subunit -> 651 H+ + 651 phosphate + 40 L-glutamate + 11 L-methionine + 18 L-alanine + 16 L-glutamine + 651 ADP + 38 L-aspartate + 26 L-glycine + 25 L-arginine + 31 L-asparagine + 29 L-serine + 11 L-cysteine + 16 L-histidine + 33 L-isoleucine + 16 L-proline + 19 L-threonine + 11 L-tryptophan + 26 L-tyrosine + 38 L-leucine + 33 L-lysine + 40 L-phenylalanine + 25 L-valine in the cytoplasm. r_YNL029C_subunit_degradation, no gene assigned.
- GDP-alpha-D-mannose + YNL029C_M8 -> GDP + YNL029C_M8_GNG_G1 in the Golgi. YNL029C M8 GLNG Golgi N linked glycosylation I sec Och1p complex, no gene assigned.
- 9 GDP-alpha-D-mannose + YNL029C_M8_GNG_G1 -> 9 GDP + YNL029C_M8_GNG_G2 in the Golgi. YNL029C M8 GLNG Golgi N linked glycosylation II sec MPOLI complex, no gene assigned.
- 30 GDP-alpha-D-mannose + YNL029C_M8_GNG_G2 -> 30 GDP + YNL029C_M8_GNG_G3 in the Golgi. YNL029C M8 GLNG Golgi N linked glycosylation III sec MPoLII complex, no gene assigned.
- GDP-alpha-D-mannose + YNL029C_M8_GNG_G3 -> GDP + YNL029C_M8_GNG_G4 in the Golgi. YNL029C M8 GLNG Golgi N linked glycosylation II sec Mnn1p Mnn2p Mnn5p complex, no gene assigned.
- YNL029C_M8_GNG_G4 -> YNL029C_M8_GNG_G4_mature in the Golgi. YNL029C_M8_GNG_G4 Mature, no gene assigned.
- YNL029C_mature -> YNL029C_folding in the endoplasmic reticulum. YNL029C_M8_GNG_G4_mature_GLER3_final demand, no gene assigned.
- YNL037C_peptide -> YNL037C_folding in the mitochondrion. YNL037C folding into m, no gene assigned.
- YNL037C_folding -> YNL037C_misfolding in the mitochondrion. YNL037C Misfolding, no gene assigned.
- YNL037C_misfolding -> YNL037C_subunit in the mitochondrion. YNL037C Misfolding, no gene assigned.
- 6-O-2-O-((2-aminoethyl)phosphoryl)-alpha-D-mannosyl-(1-2)-{alpha-D-mannosyl-2-O-((2-aminoethyl)phosphoryl)-(1-2)-alpha-D-mannosyl-(1-6)-2-O-((2-aminoethyl)phosphoryl)-alpha-D-mannosyl-(1-4)-alpha-D-glucosaminyl}-O-acyl-1-phosphatidyl-1D-myo-inositol + YNL038W -> H2O + YNL038W_GPI_G1 in the endoplasmic reticulum. YNL038W_GPI_the luminal part of the protein is attached to a GPI anchor via a phosphoethanolaminethe luminal part of the protein is attached to a GPI anchor via a phosphoethanolamine_GPIR_complex, no gene assigned.
- H2O + YNL038W_GPI_G2 -> oleate + YNL038W_GPI_G3 in the endoplasmic reticulum. YNL038W_GPI_removal of the unsaturated acyl chain at the sn-2 position of diacylglycerol to form lyso-GPI_Per1p, no gene assigned.
- hexacosanoyl-CoA + YNL038W_GPI_G3 -> H+ + coenzyme A + YNL038W_GPI_G4 in the endoplasmic reticulum. YNL038W_GPI_C26 saturated acyl chain is transferred to the sn-2 position_Gup1p, no gene assigned.
- YNL038W_GPI_G6_misf_G6 -> YNL038W_misfolding in the cytoplasm. YNL038W GPI G6 ERAD sec Dsk2p Rad23p Uba1p complex, no gene assigned.
- YNL038W_misfolding -> YNL038W_subunit in the cytoplasm. YNL038W_degradation_misfolding_c, no gene assigned.
- 297 H2O + 297 ATP + YNL038W_subunit -> 297 H+ + 297 phosphate + 13 L-glutamate + 5 L-methionine + 4 L-alanine + 10 L-glutamine + 297 ADP + 6 L-aspartate + 11 L-glycine + 18 L-arginine + 13 L-asparagine + 16 L-serine + 2 L-cysteine + 2 L-histidine + 28 L-isoleucine + 7 L-proline + 9 L-threonine + L-tryptophan + 7 L-tyrosine + 24 L-leucine + 18 L-lysine + 18 L-phenylalanine + 18 L-valine in the cytoplasm. r_YNL038W_subunit_degradation, no gene assigned.
- YNL038W_GPI_G6 -> YNL038W_GPI_G6_mature in the Golgi. YNL038W_GPI_G6 Mature, no gene assigned.
- YNL048W_misfolding -> YNL048W_subunit in the cytoplasm. YNL048W_degradation_misfolding_c, no gene assigned.
- 685 H2O + 685 ATP + YNL048W_subunit -> 685 H+ + 685 phosphate + 24 L-glutamate + 11 L-methionine + 23 L-alanine + 16 L-glutamine + 685 ADP + 30 L-aspartate + 28 L-glycine + 16 L-arginine + 30 L-asparagine + 37 L-serine + 7 L-cysteine + 8 L-histidine + 47 L-isoleucine + 27 L-proline + 23 L-threonine + 14 L-tryptophan + 23 L-tyrosine + 50 L-leucine + 50 L-lysine + 31 L-phenylalanine + 33 L-valine in the cytoplasm. r_YNL048W_subunit_degradation, no gene assigned.
- 4 GDP-alpha-D-mannose + YNL048W_M8 -> 4 GDP + YNL048W_M8_GNG_G1 in the Golgi. YNL048W M8 GLNG Golgi N linked glycosylation I sec Och1p complex, no gene assigned.
- 36 GDP-alpha-D-mannose + YNL048W_M8_GNG_G1 -> 36 GDP + YNL048W_M8_GNG_G2 in the Golgi. YNL048W M8 GLNG Golgi N linked glycosylation II sec MPOLI complex, no gene assigned.
- 120 GDP-alpha-D-mannose + YNL048W_M8_GNG_G2 -> 120 GDP + YNL048W_M8_GNG_G3 in the Golgi. YNL048W M8 GLNG Golgi N linked glycosylation III sec MPoLII complex, no gene assigned.
- 4 GDP-alpha-D-mannose + YNL048W_M8_GNG_G3 -> 4 GDP + YNL048W_M8_GNG_G4 in the Golgi. YNL048W M8 GLNG Golgi N linked glycosylation II sec Mnn1p Mnn2p Mnn5p complex, no gene assigned.
- YNL048W_M8_GNG_G4 -> YNL048W_M8_GNG_G4_mature in the Golgi. YNL048W_M8_GNG_G4 Mature, no gene assigned.
- YNL052W_peptide -> YNL052W_folding in the mitochondrion. YNL052W folding into m, no gene assigned.
- YNL052W_folding -> YNL052W_misfolding in the mitochondrion. YNL052W Misfolding, no gene assigned.
- YNL052W_misfolding -> YNL052W_subunit in the mitochondrion. YNL052W Misfolding, no gene assigned.
- 15 H2O + 15 ATP + YNL065W -> 15 H+ + 15 phosphate + 15 ADP + YNL065W_misf in the endoplasmic reticulum. YNL065W ERAD misfold sec Kar2p complex, no gene assigned.
- YNL065W_misf -> YNL065W_misf_G1 in the endoplasmic reticulum. YNL065W_ERAD2B, no gene assigned.
- YNL065W_misf_G1 -> YNL065W_misf_G2 in the endoplasmic reticulum. YNL065W_ER no real function3, no gene assigned.
- YNL065W_misf_G2 -> YNL065W_misf_G3 in the endoplasmic reticulum. YNL065W_ER no real function4, no gene assigned.
- YNL065W_misf_G3 -> YNL065W_misf_G4 in the endoplasmic reticulum. YNL065W_GPImisfoldII, no gene assigned.
- YNL065W_misf_G4 -> YNL065W_misf_G5 in the endoplasmic reticulum. YNL065W_Survaliancecplx formation of misfoled protein_Yos9p_Hrd3p_Hrd1p_Usa1p_Der1p, no gene assigned.
- YNL065W_misf -> YNL065W_misf2 in the endoplasmic reticulum. YNL065W_cycle_accumulation, no gene assigned.
- 150 H2O + 150 ATP + YNL065W_misf2 -> 150 H+ + 150 phosphate + 150 ADP + YNL065W_misfolding_acc in the endoplasmic reticulum. YNL065W cycle accumulation sec acc kar2p complex, no gene assigned.
- YNL065W_misf_G6 -> YNL065W_misfolding in the cytoplasm. YNL065W ERAD sec Dsk2p Rad23p Uba1p complex, no gene assigned.
- YNL065W_misfolding -> YNL065W_subunit in the cytoplasm. YNL065W_degradation_misfolding_c, no gene assigned.
- 761 H2O + 761 ATP + YNL065W_subunit -> 761 H+ + 761 phosphate + 20 L-glutamate + 19 L-methionine + 33 L-alanine + 17 L-glutamine + 761 ADP + 23 L-aspartate + 46 L-glycine + 25 L-arginine + 20 L-asparagine + 51 L-serine + 15 L-cysteine + 7 L-histidine + 48 L-isoleucine + 25 L-proline + 42 L-threonine + 10 L-tryptophan + 21 L-tyrosine + 64 L-leucine + 32 L-lysine + 38 L-phenylalanine + 31 L-valine in the cytoplasm. r_YNL065W_subunit_degradation, no gene assigned.
- H2O + GTP + YNL065W -> H+ + phosphate + GDP + YNL065W_COP_coated in the endoplasmic reticulum. YNL065W_COPII_TransM_ERGL1B_sec_Sec12p_Sar1p_Sec23p_Sec24p_Bet1p_Bos1p_complex Pre budding complex forming for soluble proteins, no gene assigned.
- YNL065W -> YNL065W_mature in the Golgi. YNL065W Mature, no gene assigned.
- YNL071W_peptide -> YNL071W_folding in the mitochondrion. YNL071W folding into m, no gene assigned.
- YNL071W_folding -> YNL071W_misfolding in the mitochondrion. YNL071W Misfolding, no gene assigned.
- YNL071W_misfolding -> YNL071W_subunit in the mitochondrion. YNL071W Misfolding, no gene assigned.
- YNL073W_peptide -> YNL073W_folding in the mitochondrion. YNL073W folding into m, no gene assigned.
- YNL073W_folding -> YNL073W_misfolding in the mitochondrion. YNL073W Misfolding, no gene assigned.
- YNL073W_misfolding -> YNL073W_subunit in the mitochondrion. YNL073W Misfolding, no gene assigned.
- 18 H2O + 18 ATP + YNL101W -> 18 H+ + 18 phosphate + 18 ADP + YNL101W_misf in the endoplasmic reticulum. YNL101W ERAD misfold sec Kar2p complex, no gene assigned.
- YNL101W_misf -> YNL101W_misf_G1 in the endoplasmic reticulum. YNL101W_ERAD2B, no gene assigned.
- YNL101W_misf_G1 -> YNL101W_misf_G2 in the endoplasmic reticulum. YNL101W_ER no real function3, no gene assigned.
- YNL101W_misf_G2 -> YNL101W_misf_G3 in the endoplasmic reticulum. YNL101W_ER no real function4, no gene assigned.
- YNL101W_misf_G3 -> YNL101W_misf_G4 in the endoplasmic reticulum. YNL101W_GPImisfoldII, no gene assigned.
- YNL101W_misf_G4 -> YNL101W_misf_G5 in the endoplasmic reticulum. YNL101W_Survaliancecplx formation of misfoled protein_Yos9p_Hrd3p_Hrd1p_Usa1p_Der1p, no gene assigned.
- YNL101W_misf -> YNL101W_misf2 in the endoplasmic reticulum. YNL101W_cycle_accumulation, no gene assigned.
- 180 H2O + 180 ATP + YNL101W_misf2 -> 180 H+ + 180 phosphate + 180 ADP + YNL101W_misfolding_acc in the endoplasmic reticulum. YNL101W cycle accumulation sec acc kar2p complex, no gene assigned.
- YNL101W_misf_G6 -> YNL101W_misfolding in the cytoplasm. YNL101W ERAD sec Dsk2p Rad23p Uba1p complex, no gene assigned.
- YNL101W_misfolding -> YNL101W_subunit in the cytoplasm. YNL101W_degradation_misfolding_c, no gene assigned.
- 926 H2O + 926 ATP + YNL101W_subunit -> 926 H+ + 926 phosphate + 22 L-glutamate + 21 L-methionine + 35 L-alanine + 16 L-glutamine + 926 ADP + 33 L-aspartate + 42 L-glycine + 34 L-arginine + 43 L-asparagine + 75 L-serine + 4 L-cysteine + 15 L-histidine + 66 L-isoleucine + 35 L-proline + 35 L-threonine + 6 L-tryptophan + 22 L-tyrosine + 75 L-leucine + 35 L-lysine + 54 L-phenylalanine + 46 L-valine in the cytoplasm. r_YNL101W_subunit_degradation, no gene assigned.
- H2O + GTP + YNL101W -> H+ + phosphate + GDP + YNL101W_COP_coated in the endoplasmic reticulum. YNL101W_COPII_TransM_ERGL1B_sec_Sec12p_Sar1p_Sec23p_Sec24p_Bet1p_Bos1p_complex Pre budding complex forming for soluble proteins, no gene assigned.
- YNL101W -> YNL101W_mature in the Golgi. YNL101W Mature, no gene assigned.
- YNL129W_peptide -> YNL129W_folding in the vacuole. YNL129W folding into v, no gene assigned.
- YNL129W_folding -> YNL129W_misfolding in the vacuole. YNL129W Misfolding, no gene assigned.
- YNL129W_misfolding -> YNL129W_subunit in the vacuole. YNL129W Misfolding, no gene assigned.
- YNL130C_peptide -> YNL130C_folding in the mitochondrion. YNL130C folding into m, no gene assigned.
- YNL130C_folding -> YNL130C_misfolding in the mitochondrion. YNL130C Misfolding, no gene assigned.
- YNL130C_misfolding -> YNL130C_subunit in the mitochondrion. YNL130C Misfolding, no gene assigned.
- YNL142W_misfolding -> YNL142W_subunit in the cytoplasm. YNL142W_degradation_misfolding_c, no gene assigned.
- 621 H2O + 621 ATP + YNL142W_subunit -> 621 H+ + 621 phosphate + 12 L-glutamate + 16 L-methionine + 47 L-alanine + 7 L-glutamine + 621 ADP + 19 L-aspartate + 55 L-glycine + 13 L-arginine + 18 L-asparagine + 35 L-serine + 12 L-cysteine + 10 L-histidine + 33 L-isoleucine + 18 L-proline + 30 L-threonine + 17 L-tryptophan + 16 L-tyrosine + 47 L-leucine + 15 L-lysine + 23 L-phenylalanine + 36 L-valine in the cytoplasm. r_YNL142W_subunit_degradation, no gene assigned.
- GDP-alpha-D-mannose + YNL142W_M8 -> GDP + YNL142W_M8_GNG_G1 in the Golgi. YNL142W M8 GLNG Golgi N linked glycosylation I sec Och1p complex, no gene assigned.
- 9 GDP-alpha-D-mannose + YNL142W_M8_GNG_G1 -> 9 GDP + YNL142W_M8_GNG_G2 in the Golgi. YNL142W M8 GLNG Golgi N linked glycosylation II sec MPOLI complex, no gene assigned.
- 30 GDP-alpha-D-mannose + YNL142W_M8_GNG_G2 -> 30 GDP + YNL142W_M8_GNG_G3 in the Golgi. YNL142W M8 GLNG Golgi N linked glycosylation III sec MPoLII complex, no gene assigned.
- GDP-alpha-D-mannose + YNL142W_M8_GNG_G3 -> GDP + YNL142W_M8_GNG_G4 in the Golgi. YNL142W M8 GLNG Golgi N linked glycosylation II sec Mnn1p Mnn2p Mnn5p complex, no gene assigned.
- YNL142W_M8_GNG_G4 -> YNL142W_M8_GNG_G4_mature in the Golgi. YNL142W_M8_GNG_G4 Mature, no gene assigned.
- YNL169C_peptide -> YNL169C_folding in the mitochondrion. YNL169C folding into m, no gene assigned.
- YNL169C_folding -> YNL169C_misfolding in the mitochondrion. YNL169C Misfolding, no gene assigned.
- YNL169C_misfolding -> YNL169C_subunit in the mitochondrion. YNL169C Misfolding, no gene assigned.
- 28 H2O + 28 ATP + YNL192W -> 28 H+ + 28 phosphate + 28 ADP + YNL192W_misf in the endoplasmic reticulum. YNL192W ERAD misfold sec Kar2p complex, no gene assigned.
- YNL192W_misf -> YNL192W_misf_G1 in the endoplasmic reticulum. YNL192W_ERAD2B, no gene assigned.
- YNL192W_misf_G1 -> YNL192W_misf_G2 in the endoplasmic reticulum. YNL192W_ER no real function3, no gene assigned.
- YNL192W_misf_G2 -> YNL192W_misf_G3 in the endoplasmic reticulum. YNL192W_ER no real function4, no gene assigned.
- YNL192W_misf_G3 -> YNL192W_misf_G4 in the endoplasmic reticulum. YNL192W_GPImisfoldII, no gene assigned.
- YNL192W_misf_G4 -> YNL192W_misf_G5 in the endoplasmic reticulum. YNL192W_Survaliancecplx formation of misfoled protein_Yos9p_Hrd3p_Hrd1p_Usa1p_Der1p, no gene assigned.
- YNL192W_misf -> YNL192W_misf2 in the endoplasmic reticulum. YNL192W_cycle_accumulation, no gene assigned.
- 280 H2O + 280 ATP + YNL192W_misf2 -> 280 H+ + 280 phosphate + 280 ADP + YNL192W_misfolding_acc in the endoplasmic reticulum. YNL192W cycle accumulation sec acc kar2p complex, no gene assigned.
- YNL192W_misf_G6 -> YNL192W_misfolding in the cytoplasm. YNL192W ERAD sec Dsk2p Rad23p Uba1p complex, no gene assigned.
- YNL192W_misfolding -> YNL192W_subunit in the cytoplasm. YNL192W_degradation_misfolding_c, no gene assigned.
- 1470 H2O + 1470 ATP + YNL192W_subunit -> 1470 H+ + 1470 phosphate + 67 L-glutamate + 30 L-methionine + 50 L-alanine + 42 L-glutamine + 1470 ADP + 58 L-aspartate + 58 L-glycine + 52 L-arginine + 92 L-asparagine + 102 L-serine + 16 L-cysteine + 22 L-histidine + 78 L-isoleucine + 45 L-proline + 65 L-threonine + 14 L-tryptophan + 62 L-tyrosine + 95 L-leucine + 57 L-lysine + 66 L-phenylalanine + 61 L-valine in the cytoplasm. r_YNL192W_subunit_degradation, no gene assigned.
- H2O + GTP + YNL192W -> H+ + phosphate + GDP + YNL192W_COP_coated in the endoplasmic reticulum. YNL192W_COPII_TransM_ERGL1B_sec_Sec12p_Sar1p_Sec23p_Sec24p_Bet1p_Bos1p_complex Pre budding complex forming for soluble proteins, no gene assigned.
- YNL192W -> YNL192W_mature in the Golgi. YNL192W Mature, no gene assigned.
- YNL202W_peptide -> YNL202W_folding in the peroxisome. YNL202W folding into p, no gene assigned.
- YNL202W_folding -> YNL202W_misfolding in the peroxisome. YNL202W Misfolding, no gene assigned.
- YNL202W_misfolding -> YNL202W_subunit in the peroxisome. YNL202W Misfolding, no gene assigned.
- 14 H2O + 14 ATP + YNL219C -> 14 H+ + 14 phosphate + 14 ADP + YNL219C_misf in the endoplasmic reticulum. YNL219C ERAD misfold sec Kar2p complex, no gene assigned.
- YNL219C_misf -> YNL219C_misf_G1 in the endoplasmic reticulum. YNL219C_ERAD2B, no gene assigned.
- YNL219C_misf_G1 -> YNL219C_misf_G2 in the endoplasmic reticulum. YNL219C_ER no real function3, no gene assigned.
- YNL219C_misf_G2 -> YNL219C_misf_G3 in the endoplasmic reticulum. YNL219C_ER no real function4, no gene assigned.
- YNL219C_misf_G3 -> YNL219C_misf_G4 in the endoplasmic reticulum. YNL219C_GPImisfoldII, no gene assigned.
- YNL219C_misf_G4 -> YNL219C_misf_G5 in the endoplasmic reticulum. YNL219C sec Cue1p Ubc6p Ubc7p Hrd1p Hrd3p Der1p complex, no gene assigned.
- YNL219C_misf_G4 -> YNL219C_misf_G5 in the endoplasmic reticulum. YNL219C_ERADM2_sec_Cue1p_Ubc6p_Ubc7p_Doa10p_complex, no gene assigned.
- YNL219C_misf -> YNL219C_misf2 in the endoplasmic reticulum. YNL219C_cycle_accumulation, no gene assigned.
- 140 H2O + 140 ATP + YNL219C_misf2 -> 140 H+ + 140 phosphate + 140 ADP + YNL219C_misfolding_acc in the endoplasmic reticulum. YNL219C cycle accumulation sec acc kar2p complex, no gene assigned.
- YNL219C_misf_G6 -> YNL219C_misfolding in the cytoplasm. YNL219C ERAD sec Dsk2p Rad23p Uba1p complex, no gene assigned.
- YNL219C_misfolding -> YNL219C_subunit in the cytoplasm. YNL219C_degradation_misfolding_c, no gene assigned.
- 694 H2O + 694 ATP + YNL219C_subunit -> 694 H+ + 694 phosphate + 21 L-glutamate + 7 L-methionine + 32 L-alanine + 12 L-glutamine + 694 ADP + 15 L-aspartate + 27 L-glycine + 19 L-arginine + 33 L-asparagine + 36 L-serine + 10 L-cysteine + 11 L-histidine + 45 L-isoleucine + 33 L-proline + 25 L-threonine + 16 L-tryptophan + 26 L-tyrosine + 68 L-leucine + 24 L-lysine + 44 L-phenylalanine + 31 L-valine in the cytoplasm. r_YNL219C_subunit_degradation, no gene assigned.
- H2O + GTP + YNL219C -> H+ + phosphate + GDP + YNL219C_COP_coated in the endoplasmic reticulum. YNL219C_COPII_TransM_ERGL1B_sec_Sec12p_Sar1p_Sec23p_Sec24p_Bet1p_Bos1p_complex Pre budding complex forming for soluble proteins, no gene assigned.
- YNL219C -> YNL219C_mature in the Golgi. YNL219C Mature, no gene assigned.
- YNL256W_peptide -> YNL256W_folding in the mitochondrion. YNL256W folding into m, no gene assigned.
- YNL256W_folding -> YNL256W_misfolding in the mitochondrion. YNL256W Misfolding, no gene assigned.
- YNL256W_misfolding -> YNL256W_subunit in the mitochondrion. YNL256W Misfolding, no gene assigned.
- YNL267W_peptide -> YNL267W_folding in the nucleus. YNL267W folding into n, no gene assigned.
- YNL267W_folding -> YNL267W_misfolding in the nucleus. YNL267W Misfolding, no gene assigned.
- YNL267W_misfolding -> YNL267W_subunit in the nucleus. YNL267W Misfolding, no gene assigned.
- 15 H2O + 15 ATP + YNL268W -> 15 H+ + 15 phosphate + 15 ADP + YNL268W_misf in the endoplasmic reticulum. YNL268W ERAD misfold sec Kar2p complex, no gene assigned.
- YNL268W_misf -> YNL268W_misf_G1 in the endoplasmic reticulum. YNL268W_ERAD2B, no gene assigned.
- YNL268W_misf_G1 -> YNL268W_misf_G2 in the endoplasmic reticulum. YNL268W_ER no real function3, no gene assigned.
- YNL268W_misf_G2 -> YNL268W_misf_G3 in the endoplasmic reticulum. YNL268W_ER no real function4, no gene assigned.
- YNL268W_misf_G3 -> YNL268W_misf_G4 in the endoplasmic reticulum. YNL268W_GPImisfoldII, no gene assigned.
- YNL268W_misf_G4 -> YNL268W_misf_G5 in the endoplasmic reticulum. YNL268W_Survaliancecplx formation of misfoled protein_Yos9p_Hrd3p_Hrd1p_Usa1p_Der1p, no gene assigned.
- YNL268W_misf -> YNL268W_misf2 in the endoplasmic reticulum. YNL268W_cycle_accumulation, no gene assigned.
- 150 H2O + 150 ATP + YNL268W_misf2 -> 150 H+ + 150 phosphate + 150 ADP + YNL268W_misfolding_acc in the endoplasmic reticulum. YNL268W cycle accumulation sec acc kar2p complex, no gene assigned.
- YNL268W_misf_G6 -> YNL268W_misfolding in the cytoplasm. YNL268W ERAD sec Dsk2p Rad23p Uba1p complex, no gene assigned.
- YNL268W_misfolding -> YNL268W_subunit in the cytoplasm. YNL268W_degradation_misfolding_c, no gene assigned.
- 794 H2O + 794 ATP + YNL268W_subunit -> 794 H+ + 794 phosphate + 29 L-glutamate + 13 L-methionine + 54 L-alanine + 19 L-glutamine + 794 ADP + 20 L-aspartate + 45 L-glycine + 21 L-arginine + 30 L-asparagine + 45 L-serine + 6 L-cysteine + 9 L-histidine + 61 L-isoleucine + 23 L-proline + 31 L-threonine + 16 L-tryptophan + 27 L-tyrosine + 46 L-leucine + 26 L-lysine + 40 L-phenylalanine + 51 L-valine in the cytoplasm. r_YNL268W_subunit_degradation, no gene assigned.
- H2O + GTP + YNL268W -> H+ + phosphate + GDP + YNL268W_COP_coated in the endoplasmic reticulum. YNL268W_COPII_TransM_ERGL1B_sec_Sec12p_Sar1p_Sec23p_Sec24p_Bet1p_Bos1p_complex Pre budding complex forming for soluble proteins, no gene assigned.
- YNL268W -> YNL268W_mature in the Golgi. YNL268W Mature, no gene assigned.
- 14 H2O + 14 ATP + YNL270C -> 14 H+ + 14 phosphate + 14 ADP + YNL270C_misf in the endoplasmic reticulum. YNL270C ERAD misfold sec Kar2p complex, no gene assigned.
- YNL270C_misf -> YNL270C_misf_G1 in the endoplasmic reticulum. YNL270C_ERAD2B, no gene assigned.
- YNL270C_misf_G1 -> YNL270C_misf_G2 in the endoplasmic reticulum. YNL270C_ER no real function3, no gene assigned.
- YNL270C_misf_G2 -> YNL270C_misf_G3 in the endoplasmic reticulum. YNL270C_ER no real function4, no gene assigned.
- YNL270C_misf_G3 -> YNL270C_misf_G4 in the endoplasmic reticulum. YNL270C_GPImisfoldII, no gene assigned.
- YNL270C_misf_G4 -> YNL270C_misf_G5 in the endoplasmic reticulum. YNL270C_Survaliancecplx formation of misfoled protein_Yos9p_Hrd3p_Hrd1p_Usa1p_Der1p, no gene assigned.
- YNL270C_misf -> YNL270C_misf2 in the endoplasmic reticulum. YNL270C_cycle_accumulation, no gene assigned.
- 140 H2O + 140 ATP + YNL270C_misf2 -> 140 H+ + 140 phosphate + 140 ADP + YNL270C_misfolding_acc in the endoplasmic reticulum. YNL270C cycle accumulation sec acc kar2p complex, no gene assigned.
- YNL270C_misf_G6 -> YNL270C_misfolding in the cytoplasm. YNL270C ERAD sec Dsk2p Rad23p Uba1p complex, no gene assigned.
- YNL270C_misfolding -> YNL270C_subunit in the cytoplasm. YNL270C_degradation_misfolding_c, no gene assigned.
- 744 H2O + 744 ATP + YNL270C_subunit -> 744 H+ + 744 phosphate + 28 L-glutamate + 13 L-methionine + 43 L-alanine + 18 L-glutamine + 744 ADP + 18 L-aspartate + 44 L-glycine + 24 L-arginine + 18 L-asparagine + 51 L-serine + 7 L-cysteine + 3 L-histidine + 54 L-isoleucine + 24 L-proline + 26 L-threonine + 16 L-tryptophan + 20 L-tyrosine + 54 L-leucine + 24 L-lysine + 45 L-phenylalanine + 44 L-valine in the cytoplasm. r_YNL270C_subunit_degradation, no gene assigned.
- H2O + GTP + YNL270C -> H+ + phosphate + GDP + YNL270C_COP_coated in the endoplasmic reticulum. YNL270C_COPII_TransM_ERGL1B_sec_Sec12p_Sar1p_Sec23p_Sec24p_Bet1p_Bos1p_complex Pre budding complex forming for soluble proteins, no gene assigned.
- YNL270C -> YNL270C_mature in the Golgi. YNL270C Mature, no gene assigned.
- 14 H2O + 14 ATP + YNL275W -> 14 H+ + 14 phosphate + 14 ADP + YNL275W_misf in the endoplasmic reticulum. YNL275W ERAD misfold sec Kar2p complex, no gene assigned.
- YNL275W_misf -> YNL275W_misf_G1 in the endoplasmic reticulum. YNL275W_ERAD2B, no gene assigned.
- YNL275W_misf_G1 -> YNL275W_misf_G2 in the endoplasmic reticulum. YNL275W_ER no real function3, no gene assigned.
- YNL275W_misf_G2 -> YNL275W_misf_G3 in the endoplasmic reticulum. YNL275W_ER no real function4, no gene assigned.
- YNL275W_misf_G3 -> YNL275W_misf_G4 in the endoplasmic reticulum. YNL275W_GPImisfoldII, no gene assigned.
- YNL275W_misf_G4 -> YNL275W_misf_G5 in the endoplasmic reticulum. YNL275W_Survaliancecplx formation of misfoled protein_Yos9p_Hrd3p_Hrd1p_Usa1p_Der1p, no gene assigned.
- YNL275W_misf -> YNL275W_misf2 in the endoplasmic reticulum. YNL275W_cycle_accumulation, no gene assigned.
- 140 H2O + 140 ATP + YNL275W_misf2 -> 140 H+ + 140 phosphate + 140 ADP + YNL275W_misfolding_acc in the endoplasmic reticulum. YNL275W cycle accumulation sec acc kar2p complex, no gene assigned.
- YNL275W_misf_G6 -> YNL275W_misfolding in the cytoplasm. YNL275W ERAD sec Dsk2p Rad23p Uba1p complex, no gene assigned.
- YNL275W_misfolding -> YNL275W_subunit in the cytoplasm. YNL275W_degradation_misfolding_c, no gene assigned.
- 748 H2O + 748 ATP + YNL275W_subunit -> 748 H+ + 748 phosphate + 21 L-glutamate + 15 L-methionine + 31 L-alanine + 18 L-glutamine + 748 ADP + 26 L-aspartate + 32 L-glycine + 23 L-arginine + 25 L-asparagine + 48 L-serine + 10 L-cysteine + 11 L-histidine + 44 L-isoleucine + 26 L-proline + 38 L-threonine + 6 L-tryptophan + 19 L-tyrosine + 65 L-leucine + 26 L-lysine + 52 L-phenylalanine + 41 L-valine in the cytoplasm. r_YNL275W_subunit_degradation, no gene assigned.
- H2O + GTP + YNL275W -> H+ + phosphate + GDP + YNL275W_COP_coated in the endoplasmic reticulum. YNL275W_COPII_TransM_ERGL1B_sec_Sec12p_Sar1p_Sec23p_Sec24p_Bet1p_Bos1p_complex Pre budding complex forming for soluble proteins, no gene assigned.
- YNL275W -> YNL275W_mature in the Golgi. YNL275W Mature, no gene assigned.
- 11 H2O + 11 ATP + YNL280C -> 11 H+ + 11 phosphate + 11 ADP + YNL280C_misf in the endoplasmic reticulum. YNL280C ERAD misfold sec Kar2p complex, no gene assigned.
- YNL280C_misf -> YNL280C_misf_G1 in the endoplasmic reticulum. YNL280C_ERAD2B, no gene assigned.
- YNL280C_misf_G1 -> YNL280C_misf_G2 in the endoplasmic reticulum. YNL280C_ER no real function3, no gene assigned.
- YNL280C_misf_G2 -> YNL280C_misf_G3 in the endoplasmic reticulum. YNL280C_ER no real function4, no gene assigned.
- YNL280C_misf_G3 -> YNL280C_misf_G4 in the endoplasmic reticulum. YNL280C_GPImisfoldII, no gene assigned.
- YNL280C_misf_G4 -> YNL280C_misf_G5 in the endoplasmic reticulum. YNL280C sec Cue1p Ubc6p Ubc7p Hrd1p Hrd3p Der1p complex, no gene assigned.
- YNL280C_misf_G4 -> YNL280C_misf_G5 in the endoplasmic reticulum. YNL280C_ERADM2_sec_Cue1p_Ubc6p_Ubc7p_Doa10p_complex, no gene assigned.
- YNL280C_misf -> YNL280C_misf2 in the endoplasmic reticulum. YNL280C_cycle_accumulation, no gene assigned.
- 110 H2O + 110 ATP + YNL280C_misf2 -> 110 H+ + 110 phosphate + 110 ADP + YNL280C_misfolding_acc in the endoplasmic reticulum. YNL280C cycle accumulation sec acc kar2p complex, no gene assigned.
- YNL280C_misf_G6 -> YNL280C_misfolding in the cytoplasm. YNL280C ERAD sec Dsk2p Rad23p Uba1p complex, no gene assigned.
- YNL280C_misfolding -> YNL280C_subunit in the cytoplasm. YNL280C_degradation_misfolding_c, no gene assigned.
- 569 H2O + 569 ATP + YNL280C_subunit -> 569 H+ + 569 phosphate + 19 L-glutamate + 11 L-methionine + 16 L-alanine + 14 L-glutamine + 569 ADP + 15 L-aspartate + 37 L-glycine + 18 L-arginine + 20 L-asparagine + 23 L-serine + 7 L-cysteine + 9 L-histidine + 36 L-isoleucine + 15 L-proline + 19 L-threonine + 13 L-tryptophan + 25 L-tyrosine + 65 L-leucine + 25 L-lysine + 28 L-phenylalanine + 24 L-valine in the cytoplasm. r_YNL280C_subunit_degradation, no gene assigned.
- H2O + GTP + YNL280C -> H+ + phosphate + GDP + YNL280C_COP_coated in the endoplasmic reticulum. YNL280C_COPII_TransM_ERGL1B_sec_Sec12p_Sar1p_Sec23p_Sec24p_Bet1p_Bos1p_complex Pre budding complex forming for soluble proteins, no gene assigned.
- YNL280C -> YNL280C_mature in the Golgi. YNL280C Mature, no gene assigned.
- YNL280C_mature -> YNL280C_folding in the endoplasmic reticulum. YNL280C_mature_GLER3_final demand, no gene assigned.
- YNL292W_peptide -> YNL292W_folding in the nucleus. YNL292W folding into n, no gene assigned.
- YNL292W_folding -> YNL292W_misfolding in the nucleus. YNL292W Misfolding, no gene assigned.
- YNL292W_misfolding -> YNL292W_subunit in the nucleus. YNL292W Misfolding, no gene assigned.
- YNL315C_peptide -> YNL315C_folding in the mitochondrion. YNL315C folding into m, no gene assigned.
- YNL315C_folding -> YNL315C_misfolding in the mitochondrion. YNL315C Misfolding, no gene assigned.
- YNL315C_misfolding -> YNL315C_subunit in the mitochondrion. YNL315C Misfolding, no gene assigned.
- 14 H2O + 14 ATP + YNL318C -> 14 H+ + 14 phosphate + 14 ADP + YNL318C_misf in the endoplasmic reticulum. YNL318C ERAD misfold sec Kar2p complex, no gene assigned.
- YNL318C_misf -> YNL318C_misf_G1 in the endoplasmic reticulum. YNL318C_ERAD2B, no gene assigned.
- YNL318C_misf_G1 -> YNL318C_misf_G2 in the endoplasmic reticulum. YNL318C_ER no real function3, no gene assigned.
- YNL318C_misf_G2 -> YNL318C_misf_G3 in the endoplasmic reticulum. YNL318C_ER no real function4, no gene assigned.
- YNL318C_misf_G3 -> YNL318C_misf_G4 in the endoplasmic reticulum. YNL318C_GPImisfoldII, no gene assigned.
- YNL318C_misf_G4 -> YNL318C_misf_G5 in the endoplasmic reticulum. YNL318C_Survaliancecplx formation of misfoled protein_Yos9p_Hrd3p_Hrd1p_Usa1p_Der1p, no gene assigned.
- YNL318C_misf -> YNL318C_misf2 in the endoplasmic reticulum. YNL318C_cycle_accumulation, no gene assigned.
- 140 H2O + 140 ATP + YNL318C_misf2 -> 140 H+ + 140 phosphate + 140 ADP + YNL318C_misfolding_acc in the endoplasmic reticulum. YNL318C cycle accumulation sec acc kar2p complex, no gene assigned.